Streptomycin biosynthesis in Gardnerella vaginalis 284V
Subsystem of 698950.3 (emmamglass/Gardnerella_Pangenome), a genome-scale metabolic model of Gardnerella vaginalis 284V. It holds 6 reactions and 11 genes.
The model file names no subsystems; reactions are grouped by the subsystem or pathway that their identifiers have in BiGG, VMH, KEGG or MetaCyc, so a group may be only a fragment of its pathway.
Gene identifiers with a prefix, such as gvg:HMPREF0421_20174, appear to be sequence matches in KEGG and can belong to other species.

reaction | equation | compartment | EC | gene rule | PMID
rxn34232_c: Hexokinase | ATP + D-Glucose <=> ADP + H+ + D-glucose-6-phosphate | cytosol | 2.7.1.1, 2.7.1.2 | gvg:HMPREF0421_20174 or tto:Thethe_01622 or pmo:Pmob_0855 or gvg:HMPREF0421_20897 or cazo:G3A45_06055 or art:Arth_0580 | -
rxn38174_c: 1D-myo-inositol-3-phosphate lyase (isomerizing) | 6-O-phosphonato-alpha-D-glucopyranose => Inositol 3-phosphate | cytosol | 5.5.1.4 | gvh:HMPREF9231_1287 | -
rxn28001_c: Myo-Inositol-1(Or 4)-Monophosphatase | Inositol 3-phosphate + H2O => Phosphate + L-Inositol | cytosol | 3.1.3.25 | gvg:HMPREF0421_20796 | -
rxn33715_c: Dttp:Alpha-D-Glucose-1-Phosphate Thymidylyltransferase | Glucose-1-phosphate + TTP <=> PPi + dTDPglucose | cytosol | 2.7.7.24 | gvg:HMPREF0421_20399 | -
rxn33182_c: Dtdp-Glucose 4,6-Dehydratase | dTDPglucose => dTDP-4-oxo-6-deoxy-D-glucose + H2O | cytosol | 4.2.1.46 | gvh:HMPREF9231_1155 | -
rxn02000_c: dTDP-4-dehydro-6-deoxy-D-glucose 3,5-epimerase | dTDP-4-oxo-6-deoxy-D-glucose <=> dTDP-4-oxo-L-rhamnose | cytosol | 5.1.3.13 | mhos:CXR34_13810 | -